PHAs Metabolism in an organism or community that the file does not name
Subsystem of P3_G6 (Mvgnu/glyclact), a genome-scale metabolic model of an organism or community that the file does not name. It holds 85 reactions and 2 genes.
The model file names no subsystems; reactions are grouped by the subsystem or pathway that their identifiers have in BiGG, VMH, KEGG or MetaCyc, so a group may be only a fragment of its pathway.

1. R 3 Hydroxyacid Acyl CoA Synthetase  C40
   ATP + (R)-3-Hydroxybutanoate + CoA -> (R)-3-Hydroxybutyryl-CoA + AMP + Diphosphate  (cytosol)
   Genes: ACHFPADA_03055

2. 3R  3 Hydroxyacyl CoANADP oxidoreductase, EC 1.1.1.36
   3-Oxodecanoyl-CoA + H+ + NADPH <-> (R)-Hydroxydecanoyl-CoA + NADP+  (cytosol)

3. 3 hydroxyacyl Coa dehydratase   3R  3 hydroxydecanoyl CoA
   (R)-Hydroxydecanoyl-CoA <-> Trans-Dec-2-enoyl-CoA + H2O  (cytosol)
   Genes: ACHFPADA_00565

4. R hydroxy acyl CoA thioesterase  C100
   (R)-Hydroxydecanoyl-CoA + H2O -> 3 hydroxydecanoic acid + CoA + H+  (cytosol)

5. R 3 Hydroxyacid Acyl CoA Synthetase  C100
   3 hydroxydecanoic acid + ATP + CoA -> (R)-Hydroxydecanoyl-CoA + AMP + Diphosphate  (cytosol)
   Genes: ACHFPADA_03055

6. 3R  3 Hydroxyacyl CoANADP oxidoreductase
   3 oxo 4Z decenoyl CoA + H+ + NADPH <-> 3 Hydroxy 4Z decenoyl CoA + NADP+  (cytosol)

7. 3 hydroxyacyl Coa dehydratase   R  3 hydroxy  4Z  decenyl CoA
   3 Hydroxy 4Z decenoyl CoA <-> 2 trans 4 cis decadienoyl CoA + H2O  (cytosol)
   Genes: ACHFPADA_00565

8. R hydroxy phenyl acyl CoA thioesterase  C101
   3 Hydroxy 4Z decenoyl CoA + H2O -> 3 Hydroxy 4Z decenic acid + CoA + H+  (cytosol)

9. R 3 Hydroxyacid Acyl CoA Synthetase  C101
   3 Hydroxy 4Z decenic acid + ATP + CoA -> 3 Hydroxy 4Z decenoyl CoA + AMP + Diphosphate  (cytosol)
   Genes: ACHFPADA_03055

10. R  Hydroxyacyl CoANADP oxidoreductase
   3-Oxododecanoyl-CoA + H+ + NADPH <-> (R)-3-Hydroxydodecanoyl-CoA + NADP+  (cytosol)

11. 3 hydroxyacyl Coa dehydratase   3R  3 hydroxydodecanoyl CoA
   (R)-3-Hydroxydodecanoyl-CoA <-> Trans-Dodec-2-enoyl-CoA + H2O  (cytosol)
   Genes: ACHFPADA_00565

12. R hydroxy acyl CoA thioesterase  C120
   (R)-3-Hydroxydodecanoyl-CoA + H2O -> 3 Hydroxydodecanoic acid + CoA + H+  (cytosol)

13. R 3 Hydroxyacid Acyl CoA Synthetase  C120
   3 Hydroxydodecanoic acid + ATP + CoA -> (R)-3-Hydroxydodecanoyl-CoA + AMP + Diphosphate  (cytosol)
   Genes: ACHFPADA_03055

14. R  Hydroxyacyl CoANADP oxidoreductase
   3 oxo 5Z dodedecenyl CoA + H+ + NADPH <-> (R)-Hydroxydodecanoyl-5-en-CoA + NADP+  (cytosol)

15. 3 hydroxyacyl Coa dehydratase   3R  3 hydroxy  5Z  dodedecenyl CoA
   (R)-Hydroxydodecanoyl-5-en-CoA <-> Trans cis dodedeca 2 5 dienoyl CoA + H2O  (cytosol)
   Genes: ACHFPADA_00565

16. R hydroxy acyl CoA thioesterase  C121
   (R)-Hydroxydodecanoyl-5-en-CoA + H2O -> 3 Hydroxydodecanoic 5 en acid + CoA + H+  (cytosol)

17. R 3 Hydroxyacid Acyl CoA Synthetase  C121
   3 Hydroxydodecanoic 5 en acid + ATP + CoA -> (R)-Hydroxydodecanoyl-5-en-CoA + AMP + Diphosphate  (cytosol)
   Genes: ACHFPADA_03055

18. 3R  3 Hydroxyacyl CoANADP oxidoreductase, EC 1.1.1.36
   3-Oxotetradecanoyl-CoA + H+ + NADPH <-> (R)-3-hydroxytetradecanoyl-coa + NADP+  (cytosol)

19. 3 hydroxyacyl Coa dehydratase   3R  3 hydroxytetradecanoyl CoA
   (R)-3-hydroxytetradecanoyl-coa <-> H2O + Trans-Tetradec-2-enoyl-CoA  (cytosol)
   Genes: ACHFPADA_00565

20. R hydroxy acyl CoA thioesterase  C140
   (R)-3-hydroxytetradecanoyl-coa + H2O -> 3 Hydroxytetradecanoic acid + CoA + H+  (cytosol)

21. R 3 Hydroxyacid Acyl CoA Synthetase  C140
   3 Hydroxytetradecanoic acid + ATP + CoA -> (R)-3-hydroxytetradecanoyl-coa + AMP + Diphosphate  (cytosol)
   Genes: ACHFPADA_03055

22. R  Hydroxyacyl CoANADP oxidoreductase
   3 oxo 5Z tetradecenyl CoA + H+ + NADPH <-> 3 hydroxy 5Z tetradecenyl CoA + NADP+  (cytosol)

23. 3 hydroxyacyl Coa dehydratase   3R  3 hydroxy  5Z  tetradecenyl CoA
   3 hydroxy 5Z tetradecenyl CoA <-> H2O + Trans cis tetradeca 2 5 dienoyl CoA  (cytosol)
   Genes: ACHFPADA_00565

24. R hydroxy acyl CoA thioesterase  C141
   3 hydroxy 5Z tetradecenyl CoA + H2O -> 3 hydroxy 5Z tetradecenic acid + CoA + H+  (cytosol)

25. R 3 Hydroxyacid Acyl CoA Synthetase  C141
   3 hydroxy 5Z tetradecenic acid + ATP + CoA -> 3 hydroxy 5Z tetradecenyl CoA + AMP + Diphosphate  (cytosol)
   Genes: ACHFPADA_03055

26. R  Hydroxyacyl CoANADP oxidoreductase
   3 oxo 7Z tetradecenyl CoA + H+ + NADPH <-> (R)-3-hydroxy-cis-myristol-7-eoyl-CoA + NADP+  (cytosol)

27. 3 hydroxyacyl Coa dehydratase   3R  3 hydroxy  7Z  tetradecenyl CoA
   (R)-3-hydroxy-cis-myristol-7-eoyl-CoA <-> H2O + Trans cis tetradeca 2 7 dienoyl CoA  (cytosol)
   Genes: ACHFPADA_00565

28. R hydroxy acyl CoA thioesterase  C141
   (R)-3-hydroxy-cis-myristol-7-eoyl-CoA + H2O -> 3 hydroxy cis myristol 7 en + CoA + H+  (cytosol)

29. R 3 Hydroxyacid Acyl CoA Synthetase  C141
   3 hydroxy cis myristol 7 en + ATP + CoA -> (R)-3-hydroxy-cis-myristol-7-eoyl-CoA + AMP + Diphosphate  (cytosol)
   Genes: ACHFPADA_03055

30. 3R  3 Hydroxyacyl CoANADP oxidoreductase, EC 1.1.1.36
   3-Oxohexanoyl-CoA + H+ + NADPH <-> (R)-Hydroxyhexanoyl-CoA + NADP+  (cytosol)

31. 3 hydroxyacyl Coa dehydratase   3R  3 hydroxyhexanoyl CoA
   (R)-Hydroxyhexanoyl-CoA <-> H2O + Trans-Hex-2-enoyl-CoA  (cytosol)
   Genes: ACHFPADA_00565

32. R hydroxy acyl CoA thioesterase  C60
   (R)-Hydroxyhexanoyl-CoA + H2O -> 3 hydroxyhexanoic acid + CoA + H+  (cytosol)

33. R 3 Hydroxyacid Acyl CoA Synthetase  C60
   3 hydroxyhexanoic acid + ATP + CoA -> (R)-Hydroxyhexanoyl-CoA + AMP + Diphosphate  (cytosol)
   Genes: ACHFPADA_03055

34. 3R  3 Hydroxyacyl CoANADP oxidoreductase
   3 oxoheptanoyl CoA + H+ + NADPH <-> 3 Hydroxyheptanoyl CoA + NADP+  (cytosol)

35. 3 hydroxyacyl Coa dehydratase   3R  3 hydroxyheptanoyl CoA
   3 Hydroxyheptanoyl CoA <-> H2O + Hep 2 enoyl CoA  (cytosol)
   Genes: ACHFPADA_00565

36. R hydroxy acyl CoA thioesterase  C70
   3 Hydroxyheptanoyl CoA + H2O -> 3 hydroxyheptanoic acid + CoA + H+  (cytosol)

37. R 3 Hydroxyacid Acyl CoA Synthetase  C70
   3 hydroxyheptanoic acid + ATP + CoA -> 3 Hydroxyheptanoyl CoA + AMP + Diphosphate  (cytosol)
   Genes: ACHFPADA_03055

38. 3R  3 Hydroxyacyl CoANADP oxidoreductase, EC 1.1.1.36
   3-Oxooctanoyl-CoA + H+ + NADPH <-> (R)-Hydroxyoctanoyl-CoA + NADP+  (cytosol)

39. 3 hydroxyacyl Coa dehydratase   3R  3 hydroxyoctanoyl CoA
   (R)-Hydroxyoctanoyl-CoA <-> H2O + Trans-Oct-2-enoyl-CoA  (cytosol)
   Genes: ACHFPADA_00565

40. R hydroxy acyl CoA thioesterase  C80
   (R)-Hydroxyoctanoyl-CoA + H2O -> 3 hydroxyoctanoic acid + CoA + H+  (cytosol)

41. R 3 Hydroxyacid Acyl CoA Synthetase  C80
   3 hydroxyoctanoic acid + ATP + CoA -> (R)-Hydroxyoctanoyl-CoA + AMP + Diphosphate  (cytosol)
   Genes: ACHFPADA_03055

42. R  Hydroxyacyl CoANADP oxidoreductase
   3 Oxophenylbutanoyl CoA + H+ + NADPH <-> 3 Hydroxyphenylbutanoyl CoA + NADP+  (cytosol)

43. 3 hydroxyacyl Coa dehydratase   3R  3 hydroxyphenylbutanoyl CoA
   3 Hydroxyphenylbutanoyl CoA <-> H2O + 4 Phenyl but 2 enoyl CoA  (cytosol)
   Genes: ACHFPADA_00565

44. R hydroxy phenyl acyl CoA thioesterase  Phenyl C40
   3 Hydroxyphenylbutanoyl CoA + H2O -> 3 Hydroxyphenylbutanoic acid + CoA + H+  (cytosol)

45. R 3 Hydroxyacid Acyl CoA Synthetase  Phenyl C40
   3 Hydroxyphenylbutanoic acid + ATP + CoA -> 3 Hydroxyphenylbutanoyl CoA + AMP + Diphosphate  (cytosol)
   Genes: ACHFPADA_03055

46. R  Hydroxyacyl CoANADP oxidoreductase
   3 Oxophenylhexanoyl CoA + H+ + NADPH <-> 3 Hydroxyphenylhexanoyl CoA + NADP+  (cytosol)

47. 3 hydroxyacyl Coa dehydratase   3R  3 hydroxyphenylhexanoyl CoA
   3 Hydroxyphenylhexanoyl CoA <-> H2O + Phenyl hexa 2 enoyl CoA  (cytosol)
   Genes: ACHFPADA_00565

48. R hydroxy phenyl acyl CoA thioesterase  Phenyl C60
   3 Hydroxyphenylhexanoyl CoA + H2O -> 3 Hydroxy 6 phenylhexanoic acid + CoA + H+  (cytosol)

49. R 3 Hydroxyacid Acyl CoA Synthetase  Phenyl C60
   3 Hydroxy 6 phenylhexanoic acid + ATP + CoA -> 3 Hydroxyphenylhexanoyl CoA + AMP + Diphosphate  (cytosol)
   Genes: ACHFPADA_03055

50. R 3 Hydroxyacid Acyl CoA Synthetase  C121d6
   3 Hydroxydodecanoic 6 en acid + ATP + CoA -> 3 hydroxy 6Z dodedecenyl CoA + AMP + Diphosphate  (cytosol)
   Genes: ACHFPADA_03055

51. 3 hydroxyacyl Coa dehydratase   R  3 hydroxy  6Z  dodedecenyl CoA
   3 hydroxy 6Z dodedecenyl CoA <-> Trans cis dodedec 2 6 dienoyl CoA + H2O  (cytosol)
   Genes: ACHFPADA_00565

52. R hydroxy acyl CoA thioesterase  C121d6
   3 hydroxy 6Z dodedecenyl CoA + H2O -> 3 Hydroxydodecanoic 6 en acid + CoA + H+  (cytosol)

53. R 3 Hydroxyacid Acyl CoA Synthetase  C142
   3 hydroxy 5Z 8Z tetradecedienic acid + ATP + CoA -> 3 hydroxy 5Z 8Z tetradecedienyl CoA + AMP + Diphosphate  (cytosol)
   Genes: ACHFPADA_03055

54. 3 hydroxyacyl Coa dehydratase   3R  3 hydroxy 5Z 8Z  tetradecedienyl CoA
   3 hydroxy 5Z 8Z tetradecedienyl CoA <-> H2O + Trans cis cis tetradec 2 5 8 trienoyl CoA  (cytosol)
   Genes: ACHFPADA_00565

55. R hydroxy acyl CoA thioesterase  C142
   3 hydroxy 5Z 8Z tetradecedienyl CoA + H2O -> 3 hydroxy 5Z 8Z tetradecedienic acid + CoA + H+  (cytosol)

56. R 3 Hydroxyacid Acyl CoA Synthetase  C160
   3 Hydroxyhexadecanoic acid + ATP + CoA -> 3 Hydroxyhexadecanoyl CoA + AMP + Diphosphate  (cytosol)
   Genes: ACHFPADA_03055

57. 3 hydroxyacyl Coa dehydratase   3R  3 hydroxyhexadecanoyl CoA
   3 Hydroxyhexadecanoyl CoA <-> H2O + Trans-Hexadec-2-enoyl-CoA  (cytosol)
   Genes: ACHFPADA_00565

58. R hydroxy acyl CoA thioesterase  C160
   3 Hydroxyhexadecanoyl CoA + H2O -> 3 Hydroxyhexadecanoic acid + CoA + H+  (cytosol)

59. R 3 Hydroxyacid Acyl CoA Synthetase  C50
   3 Hydroxypentanoic acid + ATP + CoA -> 3 Hydroxpypentoyl CoA + AMP + Diphosphate  (cytosol)
   Genes: ACHFPADA_03055

60. 3 hydroxyacyl Coa dehydratase   3R  3 hydroxypentanoyl CoA
   3 Hydroxpypentoyl CoA <-> H2O + Pent-2-enoyl-CoA  (cytosol)
   Genes: ACHFPADA_00565

61. R hydroxy acyl CoA thioesterase  C50
   3 Hydroxpypentoyl CoA + H2O -> 3 Hydroxypentanoic acid + CoA + H+  (cytosol)

62. R 3 Hydroxyacid Acyl CoA Synthetase  C90
   3 hydroxynonanoic acid + ATP + CoA -> 3 Hydroxynonanoyl CoA + AMP + Diphosphate  (cytosol)
   Genes: ACHFPADA_03055

63. 3 hydroxyacyl Coa dehydratase   3R  3 hydroxynonanoyl CoA
   3 Hydroxynonanoyl CoA <-> H2O + Nona 2 enoyl CoA  (cytosol)
   Genes: ACHFPADA_00565

64. R hydroxy acyl CoA thioesterase  C90
   3 Hydroxynonanoyl CoA + H2O -> 3 hydroxynonanoic acid + CoA + H+  (cytosol)

65. R 3 Hydroxyacid Acyl CoA Synthetase  Phenyl C100
   3 Hydroxy 10 phenyldecanoic acid + ATP + CoA -> 3 Hydroxyphenyldecanoyl CoA + AMP + Diphosphate  (cytosol)
   Genes: ACHFPADA_03055

66. 3 hydroxyacyl Coa dehydratase   3R  3 hydroxyphenyldecanoyl CoA
   3 Hydroxyphenyldecanoyl CoA <-> H2O + Phenyl deca 2 enoyl CoA  (cytosol)
   Genes: ACHFPADA_00565

67. R hydroxy phenyl acyl CoA thioesterase  Phenyl C100
   3 Hydroxyphenyldecanoyl CoA + H2O -> 3 Hydroxy 10 phenyldecanoic acid + CoA + H+  (cytosol)

68. R 3 Hydroxyacid Acyl CoA Synthetase  Phenyl C50
   3 Hydroxy 5 phenylpentanoic acic + ATP + CoA -> 3 Hydroxyphenylpentanoyl CoA + AMP + Diphosphate  (cytosol)
   Genes: ACHFPADA_03055

69. 3 hydroxyacyl Coa dehydratase   3R  3 hydroxyphenylpentanoyl CoA
   3 Hydroxyphenylpentanoyl CoA <-> H2O + Phenyl pent 2 enoyl CoA  (cytosol)
   Genes: ACHFPADA_00565

70. R hydroxy phenyl acyl CoA thioesterase  Phenyl C50
   3 Hydroxyphenylpentanoyl CoA + H2O -> 3 Hydroxy 5 phenylpentanoic acic + CoA + H+  (cytosol)

71. R 3 Hydroxyacid Acyl CoA Synthetase  Phenyl C70
   3 Hydroxy 7 phenylheptanoic acid + ATP + CoA -> 3 Hydroxyphenylheptanoyl CoA + AMP + Diphosphate  (cytosol)
   Genes: ACHFPADA_03055

72. 3 hydroxyacyl Coa dehydratase   3R  3 hydroxyphenylheptanoyl CoA
   3 Hydroxyphenylheptanoyl CoA <-> H2O + Phenyl hepta 2 enoyl CoA  (cytosol)
   Genes: ACHFPADA_00565

73. R hydroxy phenyl acyl CoA thioesterase  Phenyl C70
   3 Hydroxyphenylheptanoyl CoA + H2O -> 3 Hydroxy 7 phenylheptanoic acid + CoA + H+  (cytosol)

74. R 3 Hydroxyacid Acyl CoA Synthetase  Phenyl C80
   3 Hydroxy 8 phenyloctanoic acid + ATP + CoA -> 3 Hydroxyphenyloctanoyl CoA + AMP + Diphosphate  (cytosol)
   Genes: ACHFPADA_03055

75. 3 hydroxyacyl Coa dehydratase   3R  3 hydroxyphenyloctanoyl CoA
   3 Hydroxyphenyloctanoyl CoA <-> H2O + Phenyl octa 2 enoyl CoA  (cytosol)
   Genes: ACHFPADA_00565

76. R hydroxy phenyl acyl CoA thioesterase  Phenyl C80
   3 Hydroxyphenyloctanoyl CoA + H2O -> 3 Hydroxy 8 phenyloctanoic acid + CoA + H+  (cytosol)

77. R 3 Hydroxyacid Acyl CoA Synthetase  Phenyl C90
   3 Hydroxy 9 phenylnonanoic acid + ATP + CoA -> 3 Hydroxyphenylnonanoyl CoA + AMP + Diphosphate  (cytosol)
   Genes: ACHFPADA_03055

78. 3 hydroxyacyl Coa dehydratase   3R  3 hydroxyphenylnonanoyl CoA
   3 Hydroxyphenylnonanoyl CoA <-> H2O + Phenyl nona 2 enoyl CoA  (cytosol)
   Genes: ACHFPADA_00565

79. R hydroxy phenyl acyl CoA thioesterase  Phenyl C90
   3 Hydroxyphenylnonanoyl CoA + H2O -> 3 Hydroxy 9 phenylnonanoic acid + CoA + H+  (cytosol)

80. R 3 Hydroxyacid Acyl CoA Synthetase  Acetylthio C40
   3 Hydroxy 4 acetylthiobutanoic acid + ATP + CoA -> 3 Hydroxy 4 acetylthiobutanyl CoA + AMP + Diphosphate  (cytosol)
   Genes: ACHFPADA_03055

81. 3 hydroxyacyl Coa dehydratase   3R  3 hydroxy 4 acetylthiobutanoyl CoA
   3 Hydroxy 4 acetylthiobutanyl CoA <-> 4 acetylthiobut 2 enoyl CoA + H2O  (cytosol)
   Genes: ACHFPADA_00565

82. R hydroxy acetylthio acyl CoA thioesterase  Acetylthio C40
   3 Hydroxy 4 acetylthiobutanyl CoA + H2O -> 3 Hydroxy 4 acetylthiobutanoic acid + CoA + H+  (cytosol)

83. R 3 Hydroxyacid Acyl CoA Synthetase  Acetylthio C60
   3 Hydroxy 6acetylthiohexanoic acid + ATP + CoA -> 3 Hydroxy 6 acetylthiohexanoyl CoA + AMP + Diphosphate  (cytosol)
   Genes: ACHFPADA_03055

84. 3 hydroxyacyl Coa dehydratase   3R  3 hydroxy 6 acetylthiohexanoyl CoA
   3 Hydroxy 6 acetylthiohexanoyl CoA <-> 6 acetylthiohex 2 enoyl CoA + H2O  (cytosol)
   Genes: ACHFPADA_00565

85. R hydroxy acetylthio acyl CoA thioesterase  Acetylthio C60
   3 Hydroxy 6 acetylthiohexanoyl CoA + H2O -> 3 Hydroxy 6acetylthiohexanoic acid + CoA + H+  (cytosol)